One subsystem of AGORA2 Escherichia coli E128010, a genome-scale metabolic model of Escherichia coli E128010, version 2.01: 39 reactions and 36 genes.

reaction | equation | compartment | EC | gene rule | PMID
R07384 | CMP + 2 H+ + Plasmenylethanolamine <=> 1-Alkenyl-2-acylglycerol + CDP-ethanolamine(1-) | cytosol | - | ECE128010_RS08155 or WP_000964126.1 | -
Ethanolamine ammonia-lyase | Ethanolamine => Acetaldehyde + Ammonium | cytosol | 4.3.1.7 | ECE128010_RS04945 or (WP_000372364.1 or ECE128010_RS04950) or (ECE128010_RS23550 or WP_000423729.1) | -
Ethanolamine phosphorylase | Ethanolamine + phosphate => (2-Aminoethyl)phosphonate + Hydrogen peroxide | cytosol | 4.99.1.- | ECE128010_RS19845 | -
glucosamine-1-phosphate N-acetyltransferase | Acetyl-CoA + D-Glucosamine 1-phosphate => N-Acetyl-D-glucosamine 1-phosphate + CoA + H+ | cytosol | 2.3.1.157 | 670894.3.2704_5_4.peg | -
glutamine synthetase (uaaAgld) | ATP + Ammonium + Undecaprenyl-diphospho-N-acetylmuramoyl-(N-acetylglucosamine)-L-alanyl-D-glutamyl-L-lysyl-D-alanyl-D-alanine => ADP + H+ + phosphate + Undecaprenyl-diphospho-N-acetylmuramoyl-(N-acetylglucosamine)-L-alanyl-D-glutaminyl-L-lysyl-D-alanyl-D-alanine | cytosol | 6.3.1.2 | ECE128010_RS12695 | -
3-hydroxybutyryl-CoA dehydrogenase | 3-hydroxyadipyl-CoA + NAD+ => 2 H+ + NADH + 3-Oxoadipyl-CoA | cytosol | 1.1.1.157 | - | -
Hexadecanoyl(palmitoyl)-glycerol-3-phosphate O-acyltransferase | Glycerol 3-phosphate + fa6coa,Iso-C16:0 CoA Isohexadecanoyl-CoA <=> 1-hexadecanoyl-sn-glycerol 3-phosphate + CoA | cytosol | - | (WP_001272796.1 or ECE128010_RS13595) or (ECE128010_RS23750 and ECE128010_RS21240) | -
phosphoglucosamine mutase | D-Glucosamine 1-phosphate <=> D-Glucosamine 6-phosphate | cytosol | 5.4.2.10 | 670894.3.843_3.peg | -
Stearoyl-glycerol-3-phosphate O-acyltransferase | Glycerol 3-phosphate + Stearoyl-CoA (n-C18:0CoA) => 1-octadecanoyl-sn-glycerol 3-phosphate + CoA | cytosol | - | (WP_001272796.1 or ECE128010_RS13595) or (ECE128010_RS23750 and ECE128010_RS21240) | -
Tetradecanoyl-CoA(myristoyl)-glycerol-3-phosphate O-acyltransferase | Glycerol 3-phosphate + Tetradecanoyl-CoA (n-C14:0CoA) <=> 1-tetradecanoyl-sn-glycerol 3-phosphate + CoA | cytosol | - | (WP_001272796.1 or ECE128010_RS13595) or (ECE128010_RS21240 and ECE128010_RS23750) | -
dTDP-4-amino-4,6-dideoxy-D-glucose transaminase | dTDP-4-dehydro-6-deoxy-alpha-D-glucose(2-) + L-glutamate => 2-Oxoglutarate + dTDP-4-amino-4,6-dideoxy-D-galactose | cytosol | 2.6.1.59 | ECE128010_RS12325 | -
dTDP-4-amino-4,6-dideoxy-D-glucose acetyltransferase | Acetyl-CoA + dTDP-4-amino-4,6-dideoxy-D-galactose => CoA + dTDP-4-acetamido-4,6-dideoxy-D-galactose + H+ | cytosol | 2.3.1.210 | ECE128010_RS12320 | -
DTDP-4-Dehydrorhamnose 3, 5-Epimerase | dTDP-4-dehydro-6-deoxy-alpha-D-glucose(2-) => dTDP-4-dehydro-6-deoxy-L-mannose(2-) | cytosol | 5.1.3.13 | - | -
myristoyl-lipoteichoic acid synthesis (n=24), linked, N-acetylglucosamine substituted | Myristoyllipoteichoic acid (n=24), linked, unsubstituted + 24 UDP-N-acetyl-alpha-D-glucosamine(2-) <=> 24 H+ + Myristoyllipoteichoic acid (n=24), linked, N-acetyl-D-glucosamine + 24 UDP | cytosol | 2.7.8.- | ECE128010_RS12290 | -
palmitoyl-lipoteichoic acid synthesis (n=24), linked, N-acetylglucosamine substituted | Palmitoyllipoteichoic acid (n=24), linked, unsubstituted + 24 UDP-N-acetyl-alpha-D-glucosamine(2-) <=> 24 H+ + Palmitoyllipoteichoic acid (n=24), linked, N-acetyl-D-glucosamine + 24 UDP | cytosol | 2.7.8.- | ECE128010_RS12290 | -
stearoyl-lipoteichoic acid synthesis (n=24), linked, N-acetylglucosamine substituted | Stearoyllipoteichoic acid (n=24), linked, unsubstituted + 24 UDP-N-acetyl-alpha-D-glucosamine(2-) <=> 24 H+ + Stearoyllipoteichoic acid (n=24), linked, N-acetyl-D-glucosamine + 24 UDP | cytosol | 2.7.8.- | ECE128010_RS12290 | -
anteisopentadecanoyl-lipoteichoic acid synthesis (n=24), linked, N-acetylglucosamine substituted | Anteisopentadecanoyllipoteichoic acid (n=24), linked, unsubstituted + 24 UDP-N-acetyl-alpha-D-glucosamine(2-) <=> Anteisopentadecanoyllipoteichoic acid (n=24), linked, N-acetyl-D-glucosamine + 24 H+ + 24 UDP | cytosol | 2.7.8.- | ECE128010_RS12290 | -
anteisoheptadecanoyl-lipoteichoic acid synthesis (n=24), linked, N-acetylglucosamine substituted | Anteisoheptadecanoyllipoteichoic acid (n=24), linked, unsubstituted + 24 UDP-N-acetyl-alpha-D-glucosamine(2-) <=> Anteisoheptadecanoyllipoteichoic acid (n=24), linked, N-acetyl-D-glucosamine + 24 H+ + 24 UDP | cytosol | 2.7.8.- | ECE128010_RS12290 | -
isotetradecanoyl-lipoteichoic acid synthesis (n=24), linked, N-acetylglucosamine substituted | Isotetradecanoyllipoteichoic acid (n=24), linked, unsubstituted + 24 UDP-N-acetyl-alpha-D-glucosamine(2-) <=> 24 H+ + Isotetradecanoyllipoteichoic acid (n=24), linked, N-acetyl-D-glucosamine + 24 UDP | cytosol | 2.7.8.- | ECE128010_RS12290 | -
isopentadecanoyl-lipoteichoic acid synthesis (n=24), linked, N-acetylglucosamine substituted | Isopentadecanoyllipoteichoic acid (n=24), linked, unsubstituted + 24 UDP-N-acetyl-alpha-D-glucosamine(2-) <=> 24 H+ + Isopentadecanoyllipoteichoic acid (n=24), linked, N-acetyl-D-glucosamine + 24 UDP | cytosol | 2.7.8.- | ECE128010_RS12290 | -
isohexadecanoyl-lipoteichoic acid synthesis (n=24), linked, N-acetylglucosamine substituted | Isohexadecanoyllipoteichoic acid (n=24), linked, unsubstituted + 24 UDP-N-acetyl-alpha-D-glucosamine(2-) <=> 24 H+ + Isohexadecanoyllipoteichoic acid (n=24), linked, N-acetyl-D-glucosamine + 24 UDP | cytosol | 2.7.8.- | ECE128010_RS12290 | -
isoheptadecanoyl-lipoteichoic acid synthesis (n=24), linked, N-acetylglucosamine substituted | Isoheptadecanoyllipoteichoic acid (n=24), linked, unsubstituted + 24 UDP-N-acetyl-alpha-D-glucosamine(2-) <=> 24 H+ + Isoheptadecanoyllipoteichoic acid (n=24), linked, N-acetyl-D-glucosamine + 24 UDP | cytosol | 2.7.8.- | ECE128010_RS12290 | -
UDP-N-acetylenolpyruvoylglucosamine reductase | H+ + NADPH + UDP-N-acetyl-3-O-(1-carboxyvinyl)-D-glucosamine => NADP+ + UDP-N-acetylmuramate | cytosol | 1.1.1.158 | WP_001016695.1 or ECE128010_RS13225 | -
UDP-N-acetylmuramoyl-L-alanine synthetase | L-alanine + ATP + UDP-N-acetylmuramate => ADP + H+ + phosphate + UDP-N-acetylmuramoyl-L-alanine | cytosol | 6.3.2.8 | ECE128010_RS08175 or (WP_000044868.1 or WP_000919231.1) | -
UDP-N-acetylmuramoyl-L-alanyl-D-glutamate synthetase | ATP + D-Glutamate + UDP-N-acetylmuramoyl-L-alanine => ADP + H+ + phosphate + UDP-N-acetylmuramoyl-L-alanyl-D-glutamate | cytosol | 6.3.2.9 | ECE128010_RS08160 | -
UDP-N-acetylmuramoyl-L-alanyl-D-glutamate:L-lysine ligase | ATP + L-lysine + UDP-N-acetylmuramoyl-L-alanyl-D-glutamate <=> ADP + H+ + phosphate + UDP-N-acetylmuramoyl-L-alanyl-alpha-D-glutamyl-L-lysine | cytosol | - | WP_000192748.1 or ECE128010_RS18665 | -
UDP-N-acetylmuramoyl-L-alanyl-D-glutamyl-meso-2,6-diaminopimelate synthetase | meso-2,6-Diaminoheptanedioate + ATP + UDP-N-acetylmuramoyl-L-alanyl-D-glutamate => ADP + H+ + phosphate + UDP-N-acetylmuramoyl-L-alanyl-D-gamma-glutamyl-meso-2,6-diaminopimelate | cytosol | 6.3.2.13 | ECE128010_RS08145 | -
UDP-N-acetylmuramoyl-L-alanyl-D-glutamyl-meso-2,6-diaminopimeloyl-D-alanyl-D-alanine synthetase | D-Alanyl-D-alanine + ATP + UDP-N-acetylmuramoyl-L-alanyl-D-gamma-glutamyl-meso-2,6-diaminopimelate => ADP + H+ + phosphate + UDP-N-acetylmuramoyl-L-alanyl-D-glutamyl-meso-2,6-diaminopimeloyl-D-alanyl-D-alanine | cytosol | 6.3.2.15 | - | -
phospho-N-acetylmuramoyl-pentapeptide-transferase (meso-2,6-diaminopimelate) | Undecaprenyl phosphate + UDP-N-acetylmuramoyl-L-alanyl-D-glutamyl-meso-2,6-diaminopimeloyl-D-alanyl-D-alanine => Undecaprenyl-diphospho-N-acetylmuramoyl-L-alanyl-D-glutamyl-meso-2,6-diaminopimeloyl-D-alanyl-D-alanine + UMP | cytosol | 2.7.8.13 | WP_000964126.1 or ECE128010_RS08155 | -
UDP-N-acetylglucosamine-N-acetylmuramyl-(pentapeptide)pyrophosphoryl-undecaprenol N-acetylglucosamine transferase | UDP-N-acetyl-alpha-D-glucosamine(2-) + Undecaprenyl-diphospho-N-acetylmuramoyl-L-alanyl-D-glutamyl-meso-2,6-diaminopimeloyl-D-alanyl-D-alanine => H+ + Undecaprenyl-diphospho-N-acetylmuramoyl-(N-acetylglucosamine)-L-ala-D-glu-meso-2,6-diaminopimeloyl-D-ala-D-ala + UDP | cytosol | 2.4.1.227 | ECE128010_RS08170 or WP_000016559.1 | -
glutamine synthetase (uaagmda) | ATP + Ammonium + Undecaprenyl-diphospho-N-acetylmuramoyl-(N-acetylglucosamine)-L-ala-D-glu-meso-2,6-diaminopimeloyl-D-ala-D-ala => ADP + H+ + phosphate + Undecaprenyl-diphospho-N-acetylmuramoyl-(N-acetylglucosamine)-L-alanyl-D-glutaminyl-meso-2,6-diaminopimeloyl-D-alanyl-D-alanine | cytosol | 6.3.1.2 | ECE128010_RS12695 | -
Peptidoglycan subunit synthesis | Peptidoglycan polymer (n-1 subunits) + H+ + Undecaprenyl-diphospho-N-acetylmuramoyl-(N-acetylglucosamine)-L-ala-D-glu-meso-2,6-diaminopimeloyl-D-ala-D-ala => Peptidoglycan polymer (n subunits) + CO2 + Undecaprenyl diphosphate | cytosol | - | ECE128010_RS19705 or ECE128010_RS08455 | -
undecaprenyl-diphosphatase | H2O + Undecaprenyl diphosphate => H+ + phosphate + Undecaprenyl phosphate | cytosol | 3.6.1.27 | WP_001305111.1 or ECE128010_RS21250 or WP_000892317.1 | -
UDP-N-acetylglucosamine:undecaprenylphosphate N-acetylglucosamine -1-phosphate transferase | UDP-N-acetyl-alpha-D-glucosamine(2-) + Undecaprenyl phosphate => UMP + Undecaprenyl diphospho N-acetyl-glucosamine | cytosol | 2.7.8.33 | ECE128010_RS12290 | -
phospho-N-acetylmuramoyl-pentapeptide-transferase (gamma-glutamate) | UDP-N-acetylmuramoyl-L-alanyl-gamma-D-glutamyl-L-lysyl-D-alanyl-D-alanine + Undecaprenyl phosphate => Undecaprenyl-diphospho-N-acetylmuramoyl-L-alanyl-gamma-D-glutamyl-L-lysyl-D-alanyl-D-alanine + UMP | cytosol | 2.7.8.13 | WP_000964126.1 or ECE128010_RS08155 | -
UDP-N-acetylglucosamine-N-acetylmuramyl-(pentapeptide)pyrophosphoryl-undecaprenol N-acetylglucosamine transferase | Undecaprenyl-diphospho-N-acetylmuramoyl-L-alanyl-gamma-D-glutamyl-L-lysyl-D-alanyl-D-alanine + UDP-N-acetyl-alpha-D-glucosamine(2-) => H+ + Undecaprenyl-diphospho-N-acetylmuramoyl-(N-acetylglucosamine)-L-alanyl-gamma-D-glutamyl-L-lysyl-D-alanyl-D-alanine + UDP | cytosol | 2.4.1.227 | ECE128010_RS08170 or WP_000016559.1 | -
glutamine synthetase (uaaGgla) | ATP + Ammonium + Undecaprenyl-diphospho-N-acetylmuramoyl-(N-acetylglucosamine)-L-alanyl-gamma-D-glutamyl-L-lysyl-D-alanyl-D-alanine => ADP + H+ + phosphate + Undecaprenyl-diphospho-N-acetylmuramoyl-(N-acetylglucosamine)-L-alanyl-D-isoglutaminyl-L-lysyl-D-alanyl-D-alanine | cytosol | 6.3.1.2 | ECE128010_RS12695 | -
Undecaprenyl diphosphate synthase | Farnesyl diphosphate + 8 Isopentenyl diphosphate => 8 Diphosphate + Undecaprenyl diphosphate | cytosol | 2.5.1.31 | ECE128010_RS08575 | -
URFGTT | 2-Octaprenyl-6-methoxy-1,4-benzoquinone + S-Adenosyl-L-methionine => 2-Octaprenyl-3-methyl-6-methoxy-1,4-benzoquinone + S-Adenosyl-L-homocysteine + H+ | cytosol | 2.1.1.- | 670894.3.2609_13.peg | -

Subsystem: Cell wall biosynthesis